One subsystem of EMBL GEMs Gemella haemolysans ATCC 10379, a genome-scale metabolic model of Gemella haemolysans ATCC 10379: 3 reactions.
The model file names no subsystems; reactions are grouped by the subsystem or pathway that their identifiers have in BiGG, VMH, KEGG or MetaCyc, so a group may be only a fragment of its pathway.

1. Metanesulfonate reductase  NADPH2, EC 1.8.2.2
   3 H2O + 3 NADP+ + Methanethiol <=> 4 H+ + Methanesulfonate + 3 NADPH  (cytosol)

2. Thiosulfate Reductase, EC 2.8.1.3
   2 Reduced glutathione + Thiosulfate <=> Oxidized glutathione + Hydrogen sulfide + Sulfite  (cytosol)

3. Sulfite reductase (NADPH2), EC 1.8.1.2
   5 H+ + 3 NADPH + Sulfite => 3 H2O + Hydrogen sulfide + 3 NADP+  (cytosol)

Subsystem: Sulfur metabolism